One subsystem of Pseudomonas_E_yamanorum_MAG_02__testmultiplegenomes_RAST_fbamodel_SEED_model (TheMEMOLab/SalmonMicrobialGenomeAtlas_SMGA), a genome-scale metabolic model of an organism or community that the file does not name: 10 reactions and 6 genes.
The model file names no subsystems; reactions are grouped by the subsystem or pathway that their identifiers have in BiGG, VMH, KEGG or MetaCyc, so a group may be only a fragment of its pathway.

1. ATP 2 amino 4 hydroxy 6 hydroxymethyl 7 8 dihydropteridine 6 pyrophosphotransferase, EC 2.7.6.3
   ATP + 6-hydroxymethyl dihydropterin -> AMP + H+ + 2-Amino-4-hydroxy-6-hydroxymethyl-7-8-dihydropteridinediphosphate  (cytosol_0)
   Genes: Pseudomonas_E_yamanorum_MAG_02__testmultiplegenomes.RAST.CDS.913

2. 2 amino 4 hydroxy 6 hydroxymethyl 7 8 dihydropteridine diphosphate 4 aminobenzoate 2 amino 4 hydroxydihydropteridine 6 methenyltransferase, EC 2.5.1.15
   ABEE + 2-Amino-4-hydroxy-6-hydroxymethyl-7-8-dihydropteridinediphosphate -> PPi + H+ + Dihydropteroate  (cytosol_0)
   Genes: Pseudomonas_E_yamanorum_MAG_02__testmultiplegenomes.RAST.CDS.913

3. 2 amino 4 hydroxy 6 hydroxymethyl 7 8 dihydropteridine 4 aminobenzoate 2 amino 4 hydroxydihydropteridine 6 methenyltransferase, EC 2.5.1.15
   ABEE + 6-hydroxymethyl dihydropterin <-> H2O + Dihydropteroate  (cytosol_0)
   Genes: Pseudomonas_E_yamanorum_MAG_02__testmultiplegenomes.RAST.CDS.913

4. chorismate:L-glutamine aminotransferase, EC 2.6.1.85
   L-Glutamine + Chorismate <-> L-Glutamate + ADC  (cytosol_0)
   Genes: Pseudomonas_E_yamanorum_MAG_02__testmultiplegenomes.RAST.CDS.3079

5. 4-amino-4-deoxychorismate pyruvate-lyase, EC 4.1.3.38
   ADC -> Pyruvate + H+ + ABEE  (cytosol_0)
   Genes: Pseudomonas_E_yamanorum_MAG_02__testmultiplegenomes.RAST.CDS.5085

6. GTP 8 9 hydrolase, EC 3.5.4.16
   H2O + GTP -> Formamidopyrimidine nucleoside triphosphate  (cytosol_0)
   Genes: Pseudomonas_E_yamanorum_MAG_02__testmultiplegenomes.RAST.CDS.2079

7. formamidopyrimidine nucleoside triphosphate amidohydrolase, EC 3.5.4.16
   H2O + Formamidopyrimidine nucleoside triphosphate <-> Formate + H+ + 2,5-Diaminopyrimidine nucleoside triphosphate  (cytosol_0)
   Genes: Pseudomonas_E_yamanorum_MAG_02__testmultiplegenomes.RAST.CDS.2079

8. 2 5 Diaminopyrimidine nucleoside triphosphate mutase, EC 3.5.4.16
   2,5-Diaminopyrimidine nucleoside triphosphate <-> 2,5-Diamino-6-(5'-triphosphoryl-3',4'-trihydroxy-2'-oxopentyl)- amino-4-oxopyrimidine  (cytosol_0)
   Genes: Pseudomonas_E_yamanorum_MAG_02__testmultiplegenomes.RAST.CDS.2079

9. 2 Amino 4 hydroxy 6 erythro 1 2 3 trihydroxypropyl dihydropteridine triphosphate hydrolase, EC 3.5.4.16
   2,5-Diamino-6-(5'-triphosphoryl-3',4'-trihydroxy-2'-oxopentyl)- amino-4-oxopyrimidine -> H2O + 7,8-Dihydroneopterin 3'-triphosphate  (cytosol_0)
   Genes: Pseudomonas_E_yamanorum_MAG_02__testmultiplegenomes.RAST.CDS.2079

10. 2 Amino 4 hydroxy 6 erythro 1 2 3 trihydroxypropyl dihydropteridine triphosphate phosphohydrolase alkaline optimum, EC 3.1.3.1
   3 H2O + 7,8-Dihydroneopterin 3'-triphosphate -> 3 Phosphate + 3 H+ + Dihydroneopterin  (cytosol_0)
   Genes: Pseudomonas_E_yamanorum_MAG_02__testmultiplegenomes.RAST.CDS.1070 or Pseudomonas_E_yamanorum_MAG_02__testmultiplegenomes.RAST.CDS.217

Subsystem: Folate biosynthesis